Pathway: O-Antigen nucleotide sugar biosynthesis - Thermus thermophilus HB8
KEGG pathway ttj00541
Organism: Thermus thermophilus HB8 (Prokaryotes > Bacteria > Deinococcota > Thermus)
Genes are placed on KEGG's reference pathway by orthology. The organism may not use every step.
Class: Metabolism > Glycan biosynthesis and metabolism

Reactions:
  D-Glucose 1-phosphate => dTDP-glucose. dTTP + D-Glucose 1-phosphate <=> Diphosphate + dTDP-glucose (R02328, EC 2.7.7.24). Catalysed by glucose-1-phosphate thymidylyltransferase: TTHA0224.
  UDP-N-acetyl-alpha-D-glucosamine <=> UDP-N-acetyl-D-mannosamine (R00420, EC 5.1.3.14). Catalysed by UDP-N-acetylglucosamine 2-epimerase (non-hydrolysing): TTHA1314.
  D-Mannose 1-phosphate <=> GDP-mannose. GTP + D-Mannose 1-phosphate <=> Diphosphate + GDP-mannose (R00885, EC 2.7.7.13). Catalysed by mannose-1-phosphate guanylyltransferase: TTHA1750.
  N-Acetyl-alpha-D-glucosamine 1-phosphate => UDP-N-acetyl-alpha-D-glucosamine. UTP + N-Acetyl-alpha-D-glucosamine 1-phosphate <=> Diphosphate + UDP-N-acetyl-alpha-D-glucosamine (R00416, EC 2.7.7.23). Catalysed by bifunctional UDP-N-acetylglucosamine pyrophosphorylase / glucosamine-1-phosphate N-acetyltransferase: TTHA0385.

Other genes on the map:
  TTHA0591: UDP-glucose 4-epimerase [K01784; EC 5.1.3.2]
  TTHA0886: UDP-galactopyranose mutase [K01854; EC 5.4.99.9]
  TTHA1345: putative mannose-6-phosphate isomerase [K01809; EC 5.3.1.8]
